Folate metabolism in Homo sapiens
Subsystem of blankName (saracardoso/Metabolic_Models), a genome-scale metabolic model of Homo sapiens. It holds 62 reactions and 18 genes.

- dihydrobiopterin + H+ + NADH <-> NAD+ + tetrahydrobiopterin in the cytosol. MAR03925 (EC 1.5.1.34), encoded by QDPR. PMID 7317032.
- folate + NADH -> dihydrofolate + NAD+ in the cytosol. MAR04654 (EC 1.5.1.3), encoded by DHFR2 or DHFR. PMID 15153070, 1631094, 6882460. Closed in the default model.
- dihydrofolate + H+ + NADH -> NAD+ + THF in the cytosol. MAR04332 (EC 1.5.1.3), encoded by DHFR2 or DHFR. PMID 15153070, 1631094, 6882460. Closed in the default model.
- formaldehyde + THF -> 5,10-methylene-THF + H2O in the cytosol. MAR03972, no gene assigned. Closed in the default model.
- 5,10-methylene-THF + 2 H+ + NADPH -> 5-methyl-THF + NADP+ in the cytosol. MAR04446 (EC 1.5.1.20), encoded by MTHFR. PMID 7920641. Closed in the default model.
- 5,10-methylene-THF + 2 H+ + NADH -> 5-methyl-THF + NAD+ in the cytosol. MAR04448 (EC 1.5.1.20), encoded by MTHFR. PMID 1119805, 2383427. Closed in the default model.
- 5,10-methenyl-THF + NADH <-> 5,10-methylene-THF + NAD+ in the cytosol. MAR08144 (EC 1.5.1.5), encoded by MTHFD1.
- ATP + formate + THF -> 10-formyl-THF + ADP + Pi in the cytosol. MAR04338 (EC 3.5.4.9, 6.3.4.3), encoded by MTHFD1. PMID 12024029, 16171773, 3053686. Closed in the default model.
- 10-formyl-THF + H2O + NADP+ -> CO2 + H+ + NADPH + THF in the cytosol. MAR04336 (EC 1.5.1.6), encoded by ALDH1L2 or ALDH1L1. PMID 10204077, 12065246, 2733692, 3196754. Closed in the default model.
- 4 ATP + 4 glutamate + THF -> 4 ADP + 4 H+ + pentaglutamyl-folate(THF) + 4 Pi in the cytosol. MAR08108 (EC 6.3.2.17), encoded by FPGS.
- ATP + glutamate + pentaglutamyl-folate(THF) -> ADP + H+ + hexaglutamyl-folate(THF) + Pi in the cytosol. MAR08109 (EC 6.3.2.17), encoded by FPGS.
- ATP + glutamate + hexaglutamyl-folate(THF) -> ADP + H+ + heptaglutamyl-folate(THF) + Pi in the cytosol. MAR08110 (EC 6.3.2.17), encoded by FPGS.
- 10-formyl-THF + H+ <-> 5,10-methenyl-THF + H2O in the cytosol. MAR04503 (EC 3.5.4.9), encoded by MTHFD1. PMID 12937168, 16171773, 3053686.
- 5,10-methenyl-THF + NH3 -> 5-formiminotetrahydrofolate + H+ in the cytosol. MAR03929 (EC 4.3.1.4), encoded by FTCD. PMID 10673422, 10773664, 14697341, 15272307, 7050870. Closed in the default model.
- 5,10-methenyl-THF + NADPH -> 5,10-methylene-THF + NADP+ in the cytosol. MAR04442 (EC 1.5.1.5), encoded by MTHFD1. PMID 12937168, 14597174, 15033905, 16171773, 23838, 3053686, 8218174. Closed in the default model.
- 10-formyl-THF + 4 ATP + 4 glutamate -> 10-formyl-THF-glu(5) + 4 ADP + 4 H+ + 4 Pi in the cytosol. MAR07908 (EC 6.3.2.17), encoded by FPGS.
- 10-formyl-THF-glu(5) + ATP + glutamate -> 10-formyl-THF-glu(6) + ADP + H+ + Pi in the cytosol. MAR07910 (EC 6.3.2.17), encoded by FPGS.
- 10-formyl-THF-glu(6) + ATP + glutamate -> 10-formyl-THF-glu(7) + ADP + H+ + Pi in the cytosol. MAR07912 (EC 6.3.2.17), encoded by FPGS.
- dihydrofolate + H+ + NADPH -> NADP+ + THF in the cytosol. MAR04333 (EC 1.5.1.3), encoded by DHFR2 or DHFR. PMID 15153070, 16171773, 1631094, 6882460, 962851. Closed in the default model.
- folate + NADPH <-> dihydrofolate + NADP+ in the cytosol. MAR04655 (EC 1.5.1.3), encoded by DHFR2 or DHFR. PMID 15153070, 16171773, 1631094, 4396284, 6882460, 962851.
- 4 ATP + dihydrofolate + 4 glutamate -> 4 ADP + 4 H+ + pentaglutamyl-folate(DHF) + 4 Pi in the cytosol. MAR08105 (EC 6.3.2.17), encoded by FPGS.
- ATP + glutamate + pentaglutamyl-folate(DHF) -> ADP + H+ + hexaglutamyl-folate(DHF) + Pi in the cytosol. MAR08106 (EC 6.3.2.17), encoded by FPGS.
- ATP + glutamate + hexaglutamyl-folate(DHF) -> ADP + H+ + heptaglutamyl-folate(DHF) + Pi in the cytosol. MAR08107 (EC 6.3.2.17), encoded by FPGS.
- folate + NADPH -> dihydrofolate + NADP+ in the mitochondria. MAR04656 (EC 1.5.1.3), encoded by DHFR2 or DHFR. PMID 15153070, 16171773, 1631094, 4396284, 6882460, 962851.
- dihydrofolate + H+ + NADPH <-> NADP+ + THF in the mitochondria. MAR04335 (EC 1.5.1.3), encoded by DHFR2 or DHFR. PMID 15153070, 16171773, 1631094, 6882460, 962851.
- glycine + NAD+ + THF -> 5,10-methylene-THF + CO2 + H+ + NADH + NH3 in the mitochondria. MAR03923 (EC 1.8.1.4, 2.1.2.10), encoded by DLD and GCSH and AMT and GLDC. PMID 7916605. Closed in the default model.
- 5,10-methenyl-THF + NADPH <-> 5,10-methylene-THF + NADP+ in the mitochondria. MAR04444 (EC 1.5.1.5), encoded by MTHFD2 or MTHFD1 or MTHFD1L. PMID 12937168, 14597174, 15033905, 16171773, 23838, 3053686, 8218174.
- ATP + formate + THF -> 10-formyl-THF + ADP + Pi in the mitochondria. MAR04340 (EC 3.5.4.9, 6.3.4.3), encoded by MTHFD2 or MTHFD1L or MTHFD2L. PMID 12024029, 16171773, 3053686. Closed in the default model.
- 10-formyl-THF + H+ <-> 5,10-methenyl-THF + H2O in the mitochondria. MAR04505 (EC 3.5.4.9), encoded by MTHFD2 or MTHFD1L or MTHFD2L. PMID 12937168, 16171773, 3053686.
- 5,10-methenyl-THF + NADH -> 5,10-methylene-THF + NAD+ in the mitochondria. MAR04440 (EC 1.5.1.15), encoded by MTHFD2 or MTHFD2L. PMID 12024029, 1392622, 16171773, 3258307, 8218174. Closed in the default model.
- 5,10-methenyl-THF + H2O -> 5-formyl-THF + H+ in the mitochondria. MAR04665 (EC 2.1.2.10), encoded by DLD and GCSH and AMT and GLDC. PMID 7916605. Closed in the default model.
- 5-formyl-THF + ATP -> 5,10-methenyl-THF + ADP + Pi in the mitochondria. MAR04666 (EC 6.3.3.2), encoded by MTHFS. PMID 12207015, 12764149, 8522195. Closed in the default model.
- 10-formyl-THF + 4 ATP + 4 glutamate -> 10-formyl-THF-glu(5) + 4 ADP + 4 H+ + 4 Pi in the mitochondria. MAR07909 (EC 6.3.2.17), encoded by FPGS.
- 10-formyl-THF-glu(5) + ATP + glutamate -> 10-formyl-THF-glu(6) + ADP + H+ + Pi in the mitochondria. MAR07911 (EC 6.3.2.17), encoded by FPGS.
- 10-formyl-THF-glu(6) + ATP + glutamate -> 10-formyl-THF-glu(7) + ADP + H+ + Pi in the mitochondria. MAR07913 (EC 6.3.2.17), encoded by FPGS.
- 4 ATP + 4 glutamate + THF -> 4 ADP + 4 H+ + pentaglutamyl-folate(THF) + 4 Pi in the mitochondria. MAR08115 (EC 6.3.2.17), encoded by FPGS.
- ATP + glutamate + pentaglutamyl-folate(THF) -> ADP + H+ + hexaglutamyl-folate(THF) + Pi in the mitochondria. MAR08116 (EC 6.3.2.17), encoded by FPGS.
- ATP + glutamate + hexaglutamyl-folate(THF) -> ADP + H+ + heptaglutamyl-folate(THF) + Pi in the mitochondria. MAR08117 (EC 6.3.2.17), encoded by FPGS.
- 4 ATP + dihydrofolate + 4 glutamate -> 4 ADP + 4 H+ + pentaglutamyl-folate(DHF) + 4 Pi in the mitochondria. MAR08112 (EC 6.3.2.17), encoded by FPGS.
- ATP + glutamate + pentaglutamyl-folate(DHF) -> ADP + H+ + hexaglutamyl-folate(DHF) + Pi in the mitochondria. MAR08113 (EC 6.3.2.17), encoded by FPGS.
- ATP + glutamate + hexaglutamyl-folate(DHF) -> ADP + H+ + heptaglutamyl-folate(DHF) + Pi in the mitochondria. MAR08114 (EC 6.3.2.17), encoded by FPGS.
- 5-formyl-THF + glutamate -> H+ + THF + N-formyl-L-glutamate in the cytosol. MAR09726 (EC 2.1.2.5), encoded by FTCD. Closed in the default model.
- 10-formyl-THF-glu(7) + H2O -> 10-formyl-THF-glu(6) + glutamate in the extracellular. MAR07922 (EC 3.4.19.9), encoded by GGH. Closed in the default model.
- 10-formyl-THF-glu(6) + H2O -> 10-formyl-THF-glu(5) + glutamate in the extracellular. MAR07921 (EC 3.4.19.9), encoded by GGH. Closed in the default model.
- 10-formyl-THF-glu(5) + 4 H2O -> 10-formyl-THF + 4 glutamate in the extracellular. MAR07920 (EC 3.4.19.9), encoded by GGH. Closed in the default model.
- 10-formyl-THF-glu(7) + H2O -> 10-formyl-THF-glu(6) + glutamate in the lysosome. MAR07925 (EC 3.4.19.9), encoded by GGH.
- 10-formyl-THF-glu(6) + H2O -> 10-formyl-THF-glu(5) + glutamate in the lysosome. MAR07919 (EC 3.4.19.9), encoded by GGH.
- 10-formyl-THF-glu(5) + 4 H2O -> 10-formyl-THF + 4 glutamate in the lysosome. MAR07916 (EC 3.4.19.9), encoded by GGH.
- H2O + heptaglutamyl-folate(DHF) -> glutamate + hexaglutamyl-folate(DHF) in the extracellular. MAR08139 (EC 3.4.19.9), encoded by GGH.
- H2O + hexaglutamyl-folate(DHF) -> glutamate + pentaglutamyl-folate(DHF) in the extracellular. MAR08135 (EC 3.4.19.9), encoded by GGH. Closed in the default model.
- 4 H2O + pentaglutamyl-folate(DHF) -> dihydrofolate + 4 glutamate in the extracellular. MAR08129 (EC 3.4.19.9), encoded by GGH.
- H2O + heptaglutamyl-folate(DHF) -> glutamate + hexaglutamyl-folate(DHF) in the lysosome. MAR08140 (EC 3.4.19.9), encoded by GGH.
- H2O + hexaglutamyl-folate(DHF) -> glutamate + pentaglutamyl-folate(DHF) in the lysosome. MAR08136 (EC 3.4.19.9), encoded by GGH.
- 4 H2O + pentaglutamyl-folate(DHF) -> dihydrofolate + 4 glutamate in the lysosome. MAR08130 (EC 3.4.19.9), encoded by GGH.
- H2O + heptaglutamyl-folate(THF) -> glutamate + hexaglutamyl-folate(THF) in the extracellular. MAR08141 (EC 3.4.19.9), encoded by GGH. Closed in the default model.
- H2O + hexaglutamyl-folate(THF) -> glutamate + pentaglutamyl-folate(THF) in the extracellular. MAR08137 (EC 3.4.19.9), encoded by GGH. Closed in the default model.
- 4 H2O + pentaglutamyl-folate(THF) -> 4 glutamate + THF in the extracellular. MAR08132 (EC 3.4.19.9), encoded by GGH.
- H2O + heptaglutamyl-folate(THF) -> glutamate + hexaglutamyl-folate(THF) in the lysosome. MAR08142 (EC 3.4.19.9), encoded by GGH.
- H2O + hexaglutamyl-folate(THF) -> glutamate + pentaglutamyl-folate(THF) in the lysosome. MAR08138 (EC 3.4.19.9), encoded by GGH.
- 4 H2O + pentaglutamyl-folate(THF) -> 4 glutamate + THF in the lysosome. MAR08133 (EC 3.4.19.9), encoded by GGH.
- 5-formyl-THF + ATP -> 5,10-methenyl-THF + ADP + Pi in the cytosol. MAR08143 (EC 6.3.3.2), encoded by MTHFS.
- formate + NAD+ -> CO2 + NADH in the cytosol. MAR08758 (EC 1.5.1.6), encoded by ALDH1L2 or ALDH1L1. Closed in the default model.

Genes: DLD, GCSH, AMT, GLDC, QDPR, FTCD, DHFR2, DHFR, ALDH1L2, ALDH1L1, MTHFD1, MTHFD2, MTHFD1L, MTHFD2L, MTHFR, MTHFS, FPGS, GGH